Cardiolipin Biosynthesis CL(16:1(9Z)/20:4(5Z,8Z,11Z,14Z)/18:1(11Z)/18:1(9Z)) (SMP0027777, PW028654)

Organism: Homo sapiens
Category: Metabolic

Reactions and transport:
1. NADH + Dihydroxyacetone phosphate + Hydrogen Ion => NAD + Glycerol 3-phosphate; enzyme: Glycerol-3-phosphate dehydrogenase [NAD(+)], cytoplasmic (GPD1)
2. Palmitoleyl-CoA + Glycerol 3-phosphate => Coenzyme A + LPA(16:1(9Z)/0:0); enzyme: Glycerol-3-phosphate acyltransferase 1, mitochondrial (GPAM)
3. LPA(16:1(9Z)/0:0) + Arachidonyl-CoA => Coenzyme A + PA(16:1(9Z)/20:4(5Z,8Z,11Z,14Z)); enzyme: 1-acyl-sn-glycerol-3-phosphate acyltransferase epsilon (AGPAT5)
4. Cytidine triphosphate + PA(16:1(9Z)/20:4(5Z,8Z,11Z,14Z)) => Pyrophosphate + CDP-DG(16:1(9Z)/20:4(5Z,8Z,11Z,14Z)); enzyme: Phosphatidate cytidylyltransferase 2 (CDS2); EC 2.7.7.41
5. CDP-DG(16:1(9Z)/20:4(5Z,8Z,11Z,14Z)) + Glycerol 3-phosphate => Cytidine monophosphate + PGP(16:1(9Z)/20:4(5Z,8Z,11Z,14Z)); enzyme: CDP-diacylglycerol--glycerol-3-phosphate 3-phosphatidyltransferase, mitochondrial (PGS1); EC 2.7.8.5
6. Water + PGP(16:1(9Z)/20:4(5Z,8Z,11Z,14Z)) => Phosphate + PG(16:1(9Z)/20:4(5Z,8Z,11Z,14Z)); enzyme: Phosphatidylglycerophosphatase and protein-tyrosine phosphatase 1 (PTPMT1)
7. CDP-DG(18:1(11Z)/18:1(9Z)) + PG(16:1(9Z)/20:4(5Z,8Z,11Z,14Z)) => Cytidine monophosphate + CL(16:1(9Z)/20:4(5Z,8Z,11Z,14Z)/18:1(11Z)/18:1(9Z)); enzyme: Cardiolipin synthase (CRLS1)

Linked pathways:
Glycolysis via Dihydroxyacetone phosphate

Proteins:
Phosphatidate cytidylyltransferase 2 (CDS2, O95674); Cardiolipin synthase (CRLS1, Q9UJA2); CDP-diacylglycerol--glycerol-3-phosphate 3-phosphatidyltransferase, mitochondrial (PGS1, Q32NB8); Glycerol-3-phosphate acyltransferase 1, mitochondrial (GPAM, Q9HCL2); Glycerol-3-phosphate dehydrogenase [NAD(+)], cytoplasmic (GPD1, P21695); Phosphatidylglycerophosphatase and protein-tyrosine phosphatase 1 (PTPMT1, Q8WUK0); 1-acyl-sn-glycerol-3-phosphate acyltransferase epsilon (AGPAT5, Q9NUQ2)

Metabolites:
Arachidonyl-CoA; CDP-DG(16:1(9Z)/20:4(5Z,8Z,11Z,14Z)); CDP-DG(18:1(11Z)/18:1(9Z)); CL(16:1(9Z)/20:4(5Z,8Z,11Z,14Z)/18:1(11Z)/18:1(9Z)); Coenzyme A; Cytidine monophosphate; Cytidine triphosphate; Dihydroxyacetone phosphate; Glycerol 3-phosphate; Hydrogen Ion; LPA(16:1(9Z)/0:0); NAD; NADH; PA(16:1(9Z)/20:4(5Z,8Z,11Z,14Z)); PG(16:1(9Z)/20:4(5Z,8Z,11Z,14Z)); PGP(16:1(9Z)/20:4(5Z,8Z,11Z,14Z)); Palmitoleyl-CoA; Phosphate; Pyrophosphate; Water

Description:
Cardiolipin (CL) is an important component of the inner mitochondrial membrane where it constitutes about 20% of the total lipid composition. It is essential for the optimal function of numerous enzymes that are involved in mitochondrial energy metabolism. (Wikipedia) Cardiolipin biosynthesis occurs mainly in the mitochondria, but there also exists an alternative synthesis route for CDP-diacylglycerol that takes place in the endoplasmic reticulum. This second route may supplement this pathway. All membrane-localized enzymes are coloured dark green in the image. First, dihydroxyacetone phosphate (or glycerone phosphate) from glycolysis is used by the cytosolic enzyme glycerol-3-phosphate dehydrogenase [NAD(+)] to synthesize sn-glycerol 3-phosphate. Second, the mitochondrial outer membrane enzyme glycerol-3-phosphate acyltransferase esterifies an acyl-group to the sn-1 position of sn-glycerol 3-phosphate to form 1-acyl-sn-glycerol 3-phosphate (lysophosphatidic acid or LPA). Third, the enzyme 1-acyl-sn-glycerol-3-phosphate acyltransferase converts LPA into phosphatidic acid (PA or 1,2-diacyl-sn-glycerol 3-phosphate) by esterifying an acyl-group to the sn-2 position of the glycerol backbone. PA is then transferred to the inner mitochondrial membrane to continue cardiolipin synthesis. Fourth, magnesium-dependent phosphatidate cytidylyltransferase catalyzes the conversion of PA into CDP-diacylglycerol. Fifth, CDP-diacylglycerol--glycerol-3-phosphate 3-phosphatidyltransferase synthesizes phosphatidylglycerophosphate (PGP). Sixth, phosphatidylglycerophosphatase and protein-tyrosine phosphatase dephosphorylates PGP to form phosphatidylglycerol (PG). Last, cardiolipin synthase catalyzes the synthesis of cardiolipin by transferring a phosphatidyl group from a second CDP-diacylglycerol to PG. It requires a divalent metal cation cofactor.

References:
PMID 16678169, PMID 21173190, PMID 22409430, PMID 18238778, PMID 16460752, PMID 24549054, PMID 7772607, PMID 14702039, PMID 17974005